Arginine biosynthesis - Helicobacter pylori SouthAfrica20
KEGG pathway hpys00220
Organism: Helicobacter pylori SouthAfrica20 (Prokaryotes > Bacteria > Campylobacterota > Helicobacter)
Genes are placed on KEGG's reference pathway by orthology. The organism may not use every step.
Class: Metabolism > Amino acid metabolism

[Reactions]
- Ammonia => L-Glutamine. ATP + L-Glutamate + Ammonia <=> ADP + Orthophosphate + L-Glutamine (R00253, EC 6.3.1.2). Catalysed by glutamine synthetase: glnA (HPSA20_0558).
- L-Glutamine => Carbamoyl phosphate. 2 ATP + L-Glutamine + HCO3- + H2O <=> 2 ADP + Orthophosphate + L-Glutamate + Carbamoyl phosphate (R00575, EC 6.3.5.5). Catalysed by carbamoyl-phosphate synthase large subunit: carB (HPSA20_0974).
- L-Arginine => L-Ornithine + Urea. L-Arginine + H2O <=> L-Ornithine + Urea (R00551, EC 3.5.3.1). Catalysed by arginase: rocF (HPSA20_1616).
- L-Glutamate <=> Ammonia. L-Glutamate + NADP+ + H2O <=> 2-Oxoglutarate + Ammonia + NADPH + H+ (R00248, EC 1.4.1.4). Catalysed by glutamate dehydrogenase (NADP+): HPSA20_1105.
- L-Glutamine => Ammonia. L-Glutamine + H2O <=> L-Glutamate + Ammonia (R00256, EC 6.3.5.5). Catalysed by carbamoyl-phosphate synthase large subunit: carB.
- Urea => Ammonia + HCO3-. Urea + 2 H2O <=> HCO3- + 2 Ammonia (R13420, EC 3.5.1.5). Catalysed by urease subunit alpha: ureC (HPSA20_0083); urease subunit gamma/beta: ureB (HPSA20_0084).
- 2-Oxoglutarate => L-Glutamate. L-Aspartate + 2-Oxoglutarate <=> Oxaloacetate + L-Glutamate (R00355, EC 2.6.1.1). Catalysed by aspartate aminotransferase: HPSA20_0701.
